trehalose degradation II (cytosolic) in an organism or community that the file does not name
Subsystem of GCA_003479805.1 (dienerlab/2026_strain_course), a genome-scale metabolic model of an organism or community that the file does not name. It holds 37 reactions.

1. ATP:D-glucose 6-phosphotransferase (rxn00216_c0), EC 2.7.1.1, 2.7.1.2
   ATP + D-Glucose -> H+ + ADP + D-glucose-6-phosphate  (cytosol)
   KEGG R00299; MetaNetX MNXR100612

2. ITP:D-glucose 6-phosphotransferase (rxn00518_c0), EC 2.7.1.1, 2.7.1.2
   D-Glucose + ITP -> H+ + D-glucose-6-phosphate + IDP  (cytosol)
   KEGG R00725; MetaNetX MNXR105324

3. ATP:D-fructose 6-phosphotransferase (rxn00547_c0), EC 2.7.1.4
   ATP + D-Fructose -> H+ + ADP + D-fructose-6-phosphate  (cytosol)
   KEGG R00760; MetaNetX MNXR106668

4. ITP:D-fructose 6-phosphotransferase (rxn00635_c0), EC 2.7.1.1, 2.7.1.2
   ITP + D-Fructose -> H+ + IDP + D-fructose-6-phosphate  (cytosol)
   KEGG R00876; MetaNetX MNXR106729

5. dATP:D-glucose 6-phosphotransferase (rxn00841_c0), EC 2.7.1.1, 2.7.1.2
   D-Glucose + dATP -> H+ + D-glucose-6-phosphate + dADP  (cytosol)
   KEGG R01139; MetaNetX MNXR105325

6. dATP:D-fructose 6-phosphotransferase (rxn00842_c0), EC 2.7.1.1, 2.7.1.2
   D-Fructose + dATP -> H+ + D-fructose-6-phosphate + dADP  (cytosol)
   KEGG R01140; MetaNetX MNXR106836

7. ATP:D-mannose 6-phosphotransferase (rxn00975_c0), EC 2.7.1.1, 2.7.1.2
   ATP + D-Mannose -> H+ + ADP + D-mannose-6-phosphate  (cytosol)
   KEGG R01326; MetaNetX MNXR95795

8. ITP:D-mannose 6-phosphotransferase (rxn00976_c0), EC 2.7.1.1, 2.7.1.2
   ITP + D-Mannose -> H+ + IDP + D-mannose-6-phosphate  (cytosol)
   KEGG R01327; MetaNetX MNXR105328

9. dATP:D-mannose 6-phosphotransferase (rxn00978_c0), EC 2.7.1.1, 2.7.1.2
   dATP + D-Mannose -> H+ + D-mannose-6-phosphate + dADP  (cytosol)
   KEGG R01330; MetaNetX MNXR105329

10. ATP:beta-D-glucose 6-phosphotransferase (rxn01169_c0), EC 2.7.1.1, 2.7.1.2
   beta-D-Glucose + ATP -> H+ + ADP + beta-D-Glucose 6-phosphate  (cytosol)
   KEGG R01600; MetaNetX MNXR107081

11. ATP:D-glucosamine 6-phosphotransferase (rxn01439_c0), EC 2.7.1.1, 2.7.1.2
   ATP + GLUM -> H+ + ADP + D-Glucosamine phosphate  (cytosol)
   KEGG R01961; MetaNetX MNXR100613

12. ITP:D-glucosamine 6-phosphotransferase (rxn01442_c0), EC 2.7.1.1, 2.7.1.2
   ITP + GLUM -> H+ + IDP + D-Glucosamine phosphate  (cytosol)
   KEGG R01964; MetaNetX MNXR105330

13. dATP:D-glucosamine 6-phosphotransferase (rxn01443_c0), EC 2.7.1.1, 2.7.1.2
   dATP + GLUM -> H+ + D-Glucosamine phosphate + dADP  (cytosol)
   KEGG R01965; MetaNetX MNXR105331

14. ATP:D-hexose 6-phosphotransferase (rxn02042_c0), EC 2.7.1.1, 2.7.1.2
   ATP + D-Hexose -> ADP + D-Hexose 6-phosphate  (cytosol)
   KEGG R02848; MetaNetX MNXR107773

15. ITP:D-hexose 6-phosphotransferase (rxn02043_c0), EC 2.7.1.1, 2.7.1.2
   ITP + D-Hexose -> IDP + D-Hexose 6-phosphate  (cytosol)
   KEGG R02849; MetaNetX MNXR107774

16. dATP:D-hexose 6-phosphotransferase (rxn02044_c0), EC 2.7.1.1, 2.7.1.2
   dATP + D-Hexose -> dADP + D-Hexose 6-phosphate  (cytosol)
   KEGG R02850; MetaNetX MNXR107775

17. ATP:D-hexose 6-phosphotransferase (rxn02057_c0), EC 2.7.1.1, 2.7.1.2
   ATP + Sorbitol -> H+ + ADP + Sorbitol 6-phosphate  (cytosol)
   KEGG R02865; MetaNetX MNXR107786

18. ITP:D-hexose 6-phosphotransferase (rxn02059_c0), EC 2.7.1.1, 2.7.1.2
   ITP + Sorbitol -> H+ + IDP + Sorbitol 6-phosphate  (cytosol)
   KEGG R02867; MetaNetX MNXR107788

19. dATP:D-hexose 6-phosphotransferase (rxn02060_c0), EC 2.7.1.1, 2.7.1.2
   dATP + Sorbitol -> H+ + dADP + Sorbitol 6-phosphate  (cytosol)
   KEGG R02868; MetaNetX MNXR107789

20. ITP:D-glucose 6-phosphotransferase (rxn15058_c0), EC 2.7.1.1, 2.7.1.2
   ITP + ALPHA-D-GLUCOSE -> H+ + IDP + 6-O-phosphonato-alpha-D-glucopyranose  (cytosol)

21. ITP:D-glucose 6-phosphotransferase (rxn15059_c0), EC 2.7.1.1, 2.7.1.2
   beta-D-Glucose + ITP -> H+ + IDP + beta-D-Glucose 6-phosphate  (cytosol)

22. ATP:D-fructose 6-phosphotransferase (rxn15081_c0), EC 2.7.1.4
   ATP + D-Fructose -> H+ + ADP + 6-O-phosphonato-beta-D-fructofuranose  (cytosol)

23. ITP:D-fructose 6-phosphotransferase (rxn15084_c0), EC 2.7.1.1, 2.7.1.2
   ITP + D-Fructose -> H+ + IDP + 6-O-phosphonato-beta-D-fructofuranose  (cytosol)

24. dATP:D-glucose 6-phosphotransferase (rxn15148_c0), EC 2.7.1.1, 2.7.1.2
   dATP + ALPHA-D-GLUCOSE -> H+ + dADP + 6-O-phosphonato-alpha-D-glucopyranose  (cytosol)

25. dATP:D-glucose 6-phosphotransferase (rxn15149_c0), EC 2.7.1.1, 2.7.1.2
   beta-D-Glucose + dATP -> H+ + dADP + beta-D-Glucose 6-phosphate  (cytosol)

26. dATP:D-fructose 6-phosphotransferase (rxn15150_c0), EC 2.7.1.1, 2.7.1.2
   D-Fructose + dATP -> H+ + dADP + 6-O-phosphonato-beta-D-fructofuranose  (cytosol)

27. ATP:D-mannose 6-phosphotransferase (rxn15173_c0), EC 2.7.1.1, 2.7.1.2
   ATP + ALPHA-D-MANNOSE -> H+ + ADP + D-mannose-6-phosphate  (cytosol)

28. ATP:D-mannose 6-phosphotransferase (rxn15174_c0), EC 2.7.1.1, 2.7.1.2
   ATP + beta-D-Mannose -> H+ + ADP + D-mannose-6-phosphate  (cytosol)

29. ITP:D-mannose 6-phosphotransferase (rxn15175_c0), EC 2.7.1.1, 2.7.1.2
   ITP + ALPHA-D-MANNOSE -> H+ + IDP + D-mannose-6-phosphate  (cytosol)

30. ITP:D-mannose 6-phosphotransferase (rxn15176_c0), EC 2.7.1.1, 2.7.1.2
   ITP + beta-D-Mannose -> H+ + IDP + D-mannose-6-phosphate  (cytosol)

31. dATP:D-mannose 6-phosphotransferase (rxn15180_c0), EC 2.7.1.1, 2.7.1.2
   dATP + ALPHA-D-MANNOSE -> H+ + D-mannose-6-phosphate + dADP  (cytosol)

32. dATP:D-mannose 6-phosphotransferase (rxn15181_c0), EC 2.7.1.1, 2.7.1.2
   dATP + beta-D-Mannose -> H+ + D-mannose-6-phosphate + dADP  (cytosol)

33. ATP:alpha-D-glucose 6-phosphotransferase (rxn15249_c0), EC 2.7.1.1, 2.7.1.2
   ATP + ALPHA-D-GLUCOSE -> H+ + ADP + 6-O-phosphonato-alpha-D-glucopyranose  (cytosol)

34. ATP:D-glucosamine 6-phosphotransferase (rxn15284_c0), EC 2.7.1.1, 2.7.1.2
   ATP + beta-D-Glucosamine -> H+ + ADP + D-Glucosamine phosphate  (cytosol)

35. ITP:D-glucosamine 6-phosphotransferase (rxn15287_c0), EC 2.7.1.1, 2.7.1.2
   ITP + beta-D-Glucosamine -> H+ + IDP + D-Glucosamine phosphate  (cytosol)

36. dATP:D-glucosamine 6-phosphotransferase (rxn15288_c0), EC 2.7.1.1, 2.7.1.2
   dATP + beta-D-Glucosamine -> H+ + D-Glucosamine phosphate + dADP  (cytosol)

37. ATP:D-fructose 6-phosphotransferase (rxn15435_c0), EC 2.7.1.4
   ATP + FRUCTOSE -> H+ + ADP + 6-O-phosphonato-beta-D-fructofuranose  (cytosol)